Pathway: Glycerolipid metabolism - Acinetobacter baumannii TYTH-1
KEGG pathway abh00561
Organism: Acinetobacter baumannii TYTH-1 (Prokaryotes > Bacteria > other Gammaproteobacteria > Acinetobacter)
The steps and any description are KEGG's general ones. This genome's genes are matched to them by orthology.
Class: Metabolism > Lipid metabolism

Acylglycerol degradation (module M00098, partly present):
1) Triacylglycerol => 1,2-Diacyl-sn-glycerol. Triacylglycerol + H2O <=> 1,2-Diacyl-sn-glycerol + Fatty acid (R02250, EC 3.1.1.3). Catalysed by triacylglycerol lipase: M3Q_3588.
2) 1,2-Diacyl-sn-glycerol => 1-Acylglycerol. 1,2-Diacyl-sn-glycerol + H2O <=> 1-Acylglycerol + Fatty acid (R02687, EC 3.1.1.3). Catalysed by triacylglycerol lipase: M3Q_3588.
3) 1-Acylglycerol => Glycerol. Reaction R01351. No gene is listed for this step.

Further reactions:
sn-Glycerol 3-phosphate => 1-Acyl-sn-glycerol 3-phosphate. sn-Glycerol 3-phosphate + Acyl-CoA <=> 1-Acyl-sn-glycerol 3-phosphate + CoA (R00851, EC 2.3.1.15). Catalysed by glycerol-3-phosphate O-acyltransferase: M3Q_3521.
1,2-Diacyl-sn-glycerol => Triacylglycerol. Triacylglycerol + CoA <=> 1,2-Diacyl-sn-glycerol + Acyl-CoA (R02251, EC 2.3.1.20). Catalysed by wax synthase / diacylglycerol O-acyltransferase: M3Q_3256.
Glycerol => sn-Glycerol 3-phosphate. ATP + Glycerol <=> ADP + sn-Glycerol 3-phosphate (R00847, EC 2.7.1.30). Catalysed by glycerol kinase: M3Q_3146.
1,2-Diacyl-sn-glycerol => Phosphatidate. ATP + 1,2-Diacyl-sn-glycerol <=> ADP + Phosphatidate (R02240, EC 2.7.1.107). Catalysed by diacylglycerol kinase (ATP): M3Q_3138.
D-Glyceraldehyde <=> D-Glycerate. D-Glyceraldehyde + NAD+ + H2O <=> D-Glycerate + NADH + H+ (R01752, EC 1.2.1.3). Catalysed by aldehyde dehydrogenase (NAD+): M3Q_2876.
D-Glycerate => 2-Phospho-D-glycerate. D-Glycerate + ATP <=> 2-Phospho-D-glycerate + ADP (R08572, EC 2.7.1.165). Catalysed by glycerate 2-kinase: M3Q_3118.
Glycerol <=> D-Glyceraldehyde. Glycerol + NADP+ <=> D-Glyceraldehyde + NADPH + H+ (R01041, EC 1.1.1.2). Catalysed by alcohol dehydrogenase (NADP+): M3Q_2228.
